One subsystem of SRR9205966.asm1 (Gibbons-Lab/2021_microbiome_course_data), a genome-scale metabolic model of an organism or community that the file does not name: 18 reactions and 16 genes.
The model file names no subsystems; reactions are grouped by the subsystem or pathway that their identifiers have in BiGG, VMH, KEGG or MetaCyc, so a group may be only a fragment of its pathway.

1. 3-deoxy-D-arabino-heptulosonate 7-phosphate synthetase, EC 2.5.1.54
   D-Erythrose 4-phosphate + H2O + Phosphoenolpyruvate → 2-Dehydro-3-deoxy-D-arabino-heptonate 7-phosphate + Phosphate  (cytosol)
   Genes: k141_64_103

2. 3-dehydroquinate synthase, EC 4.2.3.4
   2-Dehydro-3-deoxy-D-arabino-heptonate 7-phosphate → 3-Dehydroquinate + Phosphate  (cytosol)
   Genes: k141_30_41

3. 3-dehydroquinate dehydratase, irreversible, EC 4.2.1.10
   3-Dehydroquinate → 3-Dehydroshikimate + H2O  (cytosol)
   Genes: k141_12_56 or k141_30_41 or k141_64_24

4. Shikimate dehydrogenase, EC 1.1.1.25, 1.1.1.282
   3-Dehydroshikimate + H+ + NADPH ⇌ NADP+ + Shikimate  (cytosol)
   Genes: k141_30_41 or k141_73_40

5. Shikimate kinase, EC 2.7.1.71
   ATP + Shikimate → ADP + H+ + Shikimate 5-phosphate  (cytosol)
   Genes: k141_30_41 or k141_49_174

6. 3-phosphoshikimate 1-carboxyvinyltransferase, EC 2.5.1.19
   Phosphoenolpyruvate + Shikimate 5-phosphate ⇌ 5-O-(1-Carboxyvinyl)-3-phosphoshikimate + Phosphate  (cytosol)
   Genes: k141_12_18 or k141_30_41

7. Chorismate synthase, EC 4.2.3.5
   5-O-(1-Carboxyvinyl)-3-phosphoshikimate → Chorismate + Phosphate  (cytosol)
   Genes: k141_12_17

8. Chorismate mutase, EC 5.4.99.5
   Chorismate → Prephenate  (cytosol)
   Genes: k141_64_102 or k141_64_103

9. Prephenate dehydrogenase, EC 1.3.1.12
   NAD+ + Prephenate → 3-(4-Hydroxyphenyl)pyruvate + CO2 + NADH  (cytosol)
   Genes: k141_12_18 or k141_35_19

10. Tyrosine transaminase, EC 2.6.1.1, 2.6.1.5, 2.6.1.57, 2.6.1.9
   2-Oxoglutarate + L-Tyrosine ⇌ 3-(4-Hydroxyphenyl)pyruvate + L-Glutamate  (cytosol)
   Genes: k141_1_124 or k141_47_24 or k141_47_40 or k141_49_30

11. Phenylalanine transaminase, EC 2.6.1.1, 2.6.1.5, 2.6.1.57, 2.6.1.9
   2-Oxoglutarate + L-Phenylalanine ⇌ L-Glutamate + Phenylpyruvate  (cytosol)
   Genes: k141_1_124 or k141_47_24 or k141_47_40 or k141_49_30

12. Prephenate dehydratase, EC 4.2.1.51, 4.2.1.91
   H+ + Prephenate → CO2 + H2O + Phenylpyruvate  (cytosol)
   Genes: k141_64_102

13. Anthranilate phosphoribosyltransferase, EC 2.4.2.18
   Anthranilate + 5-Phospho-alpha-D-ribose 1-diphosphate → Diphosphate + N-(5-Phospho-D-ribosyl)anthranilate  (cytosol)

14. Phosphoribosylanthranilate isomerase (irreversible), EC 5.3.1.24
   N-(5-Phospho-D-ribosyl)anthranilate → 1-(2-Carboxyphenylamino)-1-deoxy-D-ribulose 5-phosphate  (cytosol)

15. Indole-3-glycerol-phosphate synthase, EC 4.1.1.48
   1-(2-Carboxyphenylamino)-1-deoxy-D-ribulose 5-phosphate + H+ → C'-(3-Indolyl)-glycerol 3-phosphate + CO2 + H2O  (cytosol)

16. Tryptophan synthase (indoleglycerol phosphate), EC 4.2.1.20
   C'-(3-Indolyl)-glycerol 3-phosphate + L-Serine → Glyceraldehyde 3-phosphate + H2O + L-Tryptophan  (cytosol)

17. Tryptophanase (L-tryptophan), EC 4.1.99.1
   H2O + L-Tryptophan ⇌ Indole + Ammonium + Pyruvate  (cytosol)
   Genes: k141_46_5

18. Tryptophan synthase (indole), EC 4.2.1.122, 4.2.1.20
   Indole + L-Serine → H2O + L-Tryptophan  (cytosol)
   Genes: k141_73_68

Genes: k141_64_102, k141_64_103, k141_12_17, k141_30_41, k141_12_56, k141_64_24, k141_1_124, k141_47_24, k141_47_40, k141_49_30, k141_12_18, k141_35_19, k141_73_40, k141_49_174, k141_46_5, k141_73_68

Subsystem: Tyrosine, Tryptophan, and Phenylalanine Metabolism